L-tyrosine degradation V (Stickland reaction) in an organism or community that the file does not name
Subsystem of ccme_p (ZOROLOLO/Chroococcidiopsis_GEM), a genome-scale metabolic model of an organism or community that the file does not name. It holds 15 reactions and 4 genes.

- L-Tyrosine + 4-methylthio 2-oxobutyrate <=> L-Methionine + p-hydroxyphenylpyruvate in the cytosol. methionine aminotransferase (EC 2.6.1.1, 2.6.1.57, 2.6.1.5, 2.6.1.27), encoded by NZ_CP083761_1_3046 or NZ_CP083761_1_4112.
- L-Glutamate + 4-methylthio 2-oxobutyrate <=> L-Methionine + 2-Oxoglutarate in the cytosol. 2-keto-4-methylthiobutyrate transamination (EC 2.6.1.1, 2.6.1.57, 2.6.1.27), encoded by NZ_CP083761_1_3046 or NZ_CP083761_1_4112. KEGG R07396; MetaNetX MNXR95923.
- 2-Oxoglutarate + L-Aspartate <=> Oxaloacetate + L-Glutamate in the cytosol. L-Aspartate:2-oxoglutarate aminotransferase (EC 2.6.1.1, 2.6.1.57, 2.6.1.27), encoded by NZ_CP083761_1_3046 or NZ_CP083761_1_4112. KEGG R00355; MetaNetX MNXR96079.
- 2-Oxoglutarate + L-Tryptophan <=> L-Glutamate + Indolepyruvate in the cytosol. L-Tryptophan:2-oxoglutarate aminotransferase (EC 2.6.1.1, 2.6.1.57, 2.6.1.27), encoded by NZ_CP083761_1_3046 or NZ_CP083761_1_4112. KEGG R00684; MetaNetX MNXR104947.
- 2-Oxoglutarate + L-Phenylalanine <=> L-Glutamate + Phenylpyruvate in the cytosol. L-Phenylalanine:2-oxoglutarate aminotransferase (EC 2.6.1.1, 2.6.1.57, 2.6.1.27), encoded by NZ_CP083761_1_3046 or NZ_CP083761_1_4112. MetaNetX MNXR102631.
- 2-Oxoglutarate + L-Tyrosine <=> L-Glutamate + p-hydroxyphenylpyruvate in the cytosol. L-Tyrosine:2-oxoglutarate aminotransferase (EC 2.6.1.1, 2.6.1.57, 2.6.1.27), encoded by NZ_CP083761_1_3046 or NZ_CP083761_1_4112. KEGG R00734; MetaNetX MNXR105000.
- 2-Oxoglutarate + L-Cysteine <=> L-Glutamate + Mercaptopyruvate in the cytosol. L-Cysteine:2-oxoglutarate aminotransferase (EC 2.6.1.1, 2.6.1.57, 2.6.1.27), encoded by NZ_CP083761_1_3046 or NZ_CP083761_1_4112. KEGG R00895, R00896; MetaNetX MNXR96990.
- 2-Oxoglutarate + L-Cysteate <=> L-Glutamate + 3-Sulfopyruvate in the cytosol. L-Cysteate:2-oxoglutarate aminotransferase (EC 2.6.1.1, 2.6.1.57, 2.6.1.27), encoded by NZ_CP083761_1_3046 or NZ_CP083761_1_4112. KEGG R02433; MetaNetX MNXR95161.
- 2-Oxoglutarate + 3-Sulfinoalanine <=> L-Glutamate + 3-Sulfinopyruvate in the cytosol. 3-Sulfino-L-alanine:2-oxoglutarate aminotransferase (EC 2.6.1.1, 2.6.1.57, 2.6.1.27), encoded by NZ_CP083761_1_3046 or NZ_CP083761_1_4112. KEGG R02619; MetaNetX MNXR107620.
- 2-Oxoglutarate + 5-Hydroxy-L-tryptophan <=> L-Glutamate + 5-Hydroxyindolepyruvate in the cytosol. 5-Hydroxy-L-tryptophan:2-oxoglutarate aminotransferase (EC 2.6.1.1, 2.6.1.57, 2.6.1.27), encoded by NZ_CP083761_1_3046 or NZ_CP083761_1_4112. MetaNetX MNXR107675.
- 2-Oxoglutarate + (2S,4R)-2-amino-4-hydroxypentanedioate <=> L-Glutamate + (2R)-2-hydroxy-4-oxopentanedioate in the cytosol. L-erythro-4-Hydroxyglutamate:2-oxoglutarate aminotransferase (EC 2.6.1.1, 2.6.1.57, 2.6.1.27), encoded by NZ_CP083761_1_3046 or NZ_CP083761_1_4112.
- Oxaloacetate + Pretyrosine <=> L-Aspartate + Prephenate in the cytosol. L-arogenate:2-oxoglutarate aminotransferase (EC 2.6.1.1, 2.6.1.57, 2.6.1.27), encoded by NZ_CP083761_1_3046 or NZ_CP083761_1_4112. KEGG R01731; MetaNetX MNXR107146.
- ETF-Reduced + (E)-Cinnamate => H+ + ETF-Oxidized + Phenylpropanoate in the cytosol. 3-(aryl)acrylate reductase (EC 1.3.8.15), encoded by NZ_CP083761_1_2238 or NZ_CP083762_1_672.
- ETF-Reduced + (2E)-3-(1H-indol-3-yl)prop-2-enoate => H+ + ETF-Oxidized + 3-(1H-indol-3-yl)propanoate in the cytosol. 3-(aryl)acrylate reductase (EC 1.3.8.15), encoded by NZ_CP083761_1_2238 or NZ_CP083762_1_672.
- ETF-Reduced + 4-Coumarate => H+ + ETF-Oxidized + Phloretate in the cytosol. 3-(aryl)acrylate reductase (EC 1.3.8.15), encoded by NZ_CP083761_1_2238 or NZ_CP083762_1_672.